A KEGG organism pathway
Organism: Corynebacterium diphtheriae 241 (Prokaryotes > Bacteria > Actinomycetota > Corynebacterium)
Derived from the reference map by orthology, which does not show that the pathway is active here.

Reactions
- Succinate semialdehyde => Succinate. Succinate semialdehyde + NAD+ + H2O <=> Succinate + NADH + H+ (R00713, EC 1.2.1.16). Catalysed by succinate-semialdehyde dehydrogenase / glutarate-semialdehyde dehydrogenase: CD241_0747, CD241_2216.
- Succinate semialdehyde => Succinate. Succinate semialdehyde + NADP+ + H2O <=> Succinate + NADPH + H+ (R00714, EC 1.2.1.16, 1.2.1.79). Catalysed by succinate-semialdehyde dehydrogenase / glutarate-semialdehyde dehydrogenase: CD241_0747, CD241_2216.
- L-Glutamate <=> Ammonia + 2-Oxoglutarate. L-Glutamate + NADP+ + H2O <=> 2-Oxoglutarate + Ammonia + NADPH + H+ (R00248, EC 1.4.1.4). Catalysed by glutamate dehydrogenase (NADP+): gdh (CD241_1484).
- L-Glutamate => L-Glutamine. ATP + L-Glutamate + Ammonia <=> ADP + Orthophosphate + L-Glutamine (R00253, EC 6.3.1.2). Catalysed by glutamine synthetase: glnA1 (CD241_1579), glnA2 (CD241_1605).
- L-Glutamine => Ammonia + L-Glutamate. L-Glutamine + H2O <=> L-Glutamate + Ammonia (R00256, EC 6.3.5.5). Catalysed by carbamoyl-phosphate synthase large subunit: carB (CD241_1261); carbamoyl-phosphate synthase small subunit: carA (CD241_1262).
- L-Glutamine => Carbamoyl phosphate. 2 ATP + L-Glutamine + HCO3- + H2O <=> 2 ADP + Orthophosphate + L-Glutamate + Carbamoyl phosphate (R00575, EC 6.3.5.5). Catalysed by carbamoyl-phosphate synthase large subunit: carB; carbamoyl-phosphate synthase small subunit: carA.
- L-Glutamine => D-Glucosamine 6-phosphate. L-Glutamine + D-Fructose 6-phosphate <=> L-Glutamate + D-Glucosamine 6-phosphate (R00768, EC 2.6.1.16). Catalysed by glutamine---fructose-6-phosphate transaminase (isomerizing): glmS (CD241_1633).
- L-Glutamine => 5-Phosphoribosylamine. 5-Phosphoribosylamine + Diphosphate + L-Glutamate <=> L-Glutamine + 5-Phospho-alpha-D-ribose 1-diphosphate + H2O (R01072, EC 2.4.2.14). Catalysed by amidophosphoribosyltransferase: purF (CD241_1830).
- L-Alanine <=> Pyruvate. L-Alanine + 2-Oxoglutarate <=> Pyruvate + L-Glutamate (R00258, EC 2.6.1.2). Catalysed by alanine-synthesizing transaminase: alaT (CD241_2037).
- L-Aspartate <=> Oxaloacetate. L-Aspartate + 2-Oxoglutarate <=> Oxaloacetate + L-Glutamate (R00355, EC 2.6.1.1). Catalysed by aspartate aminotransferase: CD241_0696.
- L-Aspartate => Oxaloacetate. L-Aspartate + H2O + Oxygen <=> Oxaloacetate + Ammonia + Hydrogen peroxide (R00357, EC 1.4.3.16). Catalysed by L-aspartate oxidase: nadB (CD241_2148).
- L-Asparagine => L-Aspartate. L-Asparagine + H2O <=> L-Aspartate + Ammonia (R00485, EC 3.5.1.1). Catalysed by L-asparaginase: CD241_0431, ansA (CD241_1524).
- L-Aspartate => Fumarate. L-Aspartate <=> Fumarate + Ammonia (R00490, EC 4.3.1.1). Catalysed by aspartate ammonia-lyase: aspA (CD241_1184).
- L-Aspartate <=> L-Asparagine. ATP + L-Aspartate + L-Glutamine + H2O <=> AMP + Diphosphate + L-Asparagine + L-Glutamate (R00578, EC 6.3.5.4). Catalysed by asparagine synthase (glutamine-hydrolysing): ltsA (CD241_1565).
- L-Aspartate => N6-(1,2-Dicarboxyethyl)-AMP. GTP + IMP + L-Aspartate <=> GDP + Orthophosphate + N6-(1,2-Dicarboxyethyl)-AMP (R01135, EC 6.3.4.4). Catalysed by adenylosuccinate synthase: purA (CD241_1959).
- N6-(1,2-Dicarboxyethyl)-AMP => Fumarate. N6-(1,2-Dicarboxyethyl)-AMP <=> Fumarate + AMP (R01083, EC 4.3.2.2). Catalysed by adenylosuccinate lyase: purB (CD241_1840).
- L-Aspartate => N-Carbamoyl-L-aspartate. Carbamoyl phosphate + L-Aspartate <=> Orthophosphate + N-Carbamoyl-L-aspartate (R01397, EC 2.1.3.2). Catalysed by aspartate carbamoyltransferase catalytic subunit: pyrB (CD241_1264).
- L-Aspartate => N-(L-Arginino)succinate. ATP + L-Citrulline + L-Aspartate <=> AMP + Diphosphate + N-(L-Arginino)succinate (R01954, EC 6.3.4.5). Catalysed by argininosuccinate synthase: argG (CD241_1104).
- N-(L-Arginino)succinate => Fumarate. N-(L-Arginino)succinate <=> Fumarate + L-Arginine (R01086, EC 4.3.2.1). Catalysed by argininosuccinate lyase: argH (CD241_1105).

The pathway described above: Alanine, aspartate and glutamate metabolism - Corynebacterium diphtheriae 241
KEGG pathway cdp00250
Class: Metabolism > Amino acid metabolism
